L-lysine fermentation to acetate and butanoate in an organism or community that the file does not name
Subsystem of filtered-Reactions.tbl (DriesClose/Validation-PaRMMoSaHN), a genome-scale metabolic model of an organism or community that the file does not name. It holds 4 reactions and 5 genes.

- Phosphate + Acetyl-CoA <=> CoA + Acetylphosphate in the cytosol. acetyl-CoA:phosphate acetyltransferase (EC 2.3.1.8), encoded by EABAIN_08950.
- ATP + Acetate <=> ADP + Acetylphosphate in the cytosol. ATP:acetate phosphotransferase (EC 2.7.2.1), encoded by EABAIN_11190 or EABAIN_11195.
- 2 Acetyl-CoA <=> CoA + Acetoacetyl-CoA in the cytosol. Acetyl-CoA:acetyl-CoA C-acetyltransferase (EC 2.3.1.16, 2.3.1.9), encoded by EABAIN_08110 or EABAIN_09725.
- Acetyl-CoA + Butyryl-CoA <=> CoA + 3-Oxohexanoyl-CoA in the cytosol. butanoyl-CoA:acetyl-CoA C-butanoyltransferase (EC 2.3.1.9, 2.3.1.16), encoded by EABAIN_08110 or EABAIN_09725.

Genes: EABAIN_08950, EABAIN_08110, EABAIN_09725, EABAIN_11190, EABAIN_11195